Tyrosine Biosynthesis (PW300274)

Organism: Bacteroides thetaiotaomicron VPI-5482
Category: Metabolic
Propagated by homology from PW000806

Description:
Tyrosine is one of the amino acid used in protein synthesis. The tyrosine biosynthesis pathways is connected with the chorismate biosynthesis pathway. Chorismate biosynthesis produce the chorismate, which can further be converted to prephenate by T-protein. Combined with cofactor, NAD, prephenate has been further converted to 4-Hydroxyphenylpyruvic acid by T-protein with generated NADH and carbon dioxide. Tyrosine aminotransferase catalyzes 4-Hydroxyphenylpyruvic acid to tyrosine, and also converts glutamic acid to oxoglutaric acid. Tyrosine will be further catalyzed into various molecules such as 2-iminoacetate, p-Cresol, 5'Deoxyadenosine and L-Methionine; or it will be exported from cell via the lysine exporter.